Sphingolipid metabolism in Enorma massiliensis phI
Subsystem of 1118060.3 (emmamglass/ProbioticsAndWomensHealth), a genome-scale metabolic model of Enorma massiliensis phI. It holds 4 reactions and 7 genes.
The model file names no subsystems; reactions are grouped by the subsystem or pathway that their identifiers have in BiGG, VMH, KEGG or MetaCyc, so a group may be only a fragment of its pathway.
Identifiers like bang:BBAG_1474 are KEGG genes, often of other species, which seem to stand in for this genome's matching genes.

1. R06099 (rxn15402_c), EC 3.2.1.23
   LacCer + H2O <-> alpha-D-Galactose + Glucocerebroside  (cytosol)
   Genes: bang:BBAG_1474 or pms:KNP414_06207

2. N-Acylsphingosine amidohydrolase (rxn15216_c), EC 3.5.1.23
   Ceramide + H2O <-> Sphingoid + Fatty acid  (cytosol)
   Genes: nfr:ERS450000_03561

3. Sulfatide sulfohydrolase (rxn06798_c), EC 3.1.6.1, 3.1.6.8
   Sulfatide + H2O <-> Cerebroside + Sulfate + H+  (cytosol)
   Genes: rbc:BN938_1433 or vir:X953_15095 or aarg:Aargi30884_25930

4. Digalactosylceramide galactohydrolase (rxn33707_c), EC 3.2.1.22
   Digalactosylceramide + H2O <-> beta D-Galactose + Cerebroside  (cytosol)
   Genes: olo:ADJ70_09505

Genes: bang:BBAG_1474, pms:KNP414_06207, nfr:ERS450000_03561, rbc:BN938_1433, vir:X953_15095, aarg:Aargi30884_25930, olo:ADJ70_09505